Organism: Homo sapiens
Category: Metabolic

## Description
A triglyceride (TG, triacylglycerol, TAG, or triacylglyceride) is an ester derived from glycerol and three fatty acids. Triglycerides are the main constituents of body fat in humans and other animals, as well as vegetable fat. They are also present in the blood to enable the bidirectional transference of adipose fat and blood glucose from the liver, and are a major component of human skin oils. (Wikipedia) De novo biosynthesis of triglycerides is also known as the phosphatidic acid pathway, and it is mainly associated with the liver and adipose tissue. All membrane-localized enzymes are coloured dark green in the image. First, dihydroxyacetone phosphate (or glycerone phosphate) from glycolysis is used by the cytosolic enzyme glycerol-3-phosphate dehydrogenase [NAD(+)] to synthesize sn-glycerol 3-phosphate. Second, the mitochondrial outer membrane enzyme glycerol-3-phosphate acyltransferase esterifies an acyl-group to the sn-1 position of sn-glycerol 3-phosphate to form 1-acyl-sn-glycerol 3-phosphate (lysophosphatidic acid or LPA). The next three steps are localized to the endoplasmic reticulum membrane. The enzyme 1-acyl-sn-glycerol-3-phosphate acyltransferase converts LPA into phosphatidic acid (1,2-diacyl-sn-glycerol 3-phosphate) by esterifying an acyl-group to the sn-2 position of the glycerol backbone. Next, magnesium-dependent phosphatidate phosphatase catalyzes the conversion of phosphatidic acid into diacylglycerol. Last, the enzyme diacylglycerol O-acyltransferase synthesizes triacylglycerol from diacylglycerol and a fatty acyl-CoA.

## Proteins
Glycerol-3-phosphate acyltransferase 1, mitochondrial (GPAM, Q9HCL2); Glycerol-3-phosphate dehydrogenase [NAD(+)], cytoplasmic (GPD1, P21695); 1-acyl-sn-glycerol-3-phosphate acyltransferase alpha (AGPAT1, Q99943); Diacylglycerol O-acyltransferase 1 (DGAT1, O75907); Phosphatidate phosphatase LPIN1 (LPIN1, Q14693)

## Metabolites
Coenzyme A; DG(i-22:0/i-21:0/0:0); Dihydroxyacetone phosphate; Glycerol 3-phosphate; Heneicosanoyl-CoA; Hydrogen Ion; Isodocosanoyl-CoA; Isoheneicosanoyl-CoA; LPA(i-22:0/0:0); NAD; NADH; PA(i-22:0/i-21:0); Phosphate; TG(i-22:0/i-21:0/21:0); Water

## Steps
1. NADH + Dihydroxyacetone phosphate + Hydrogen Ion => NAD + Glycerol 3-phosphate; catalyst: Glycerol-3-phosphate dehydrogenase [NAD(+)], cytoplasmic (GPD1)
2. Isodocosanoyl-CoA + Glycerol 3-phosphate => Coenzyme A + LPA(i-22:0/0:0); catalyst: Glycerol-3-phosphate acyltransferase 1, mitochondrial (GPAM)
3. Isoheneicosanoyl-CoA + LPA(i-22:0/0:0) => Coenzyme A + PA(i-22:0/i-21:0); catalyst: 1-acyl-sn-glycerol-3-phosphate acyltransferase alpha (AGPAT1)
4. Water + PA(i-22:0/i-21:0) => DG(i-22:0/i-21:0/0:0) + Phosphate; catalyst: Phosphatidate phosphatase LPIN1 (LPIN1)
5. DG(i-22:0/i-21:0/0:0) + Heneicosanoyl-CoA => Coenzyme A + TG(i-22:0/i-21:0/21:0); catalyst: Diacylglycerol O-acyltransferase 1 (DGAT1)

## Linked pathways
Glycolysis via Dihydroxyacetone phosphate

## References
PMID 18238778, PMID 21873652, PMID 16214399, PMID 8944226, PMID 24549054, PMID 7772607, PMID 14702039, PMID 17974005

Pathway: De Novo Triacylglycerol Biosynthesis TG(i-22:0/i-21:0/21:0) (SMP0042372, PW043276)